AGORA2 Lachnobacterium bovis DSM 14045: Beta-alanine metabolism
Organism: Lachnobacterium bovis DSM 14045
4 reactions and 2 genes.
Reactions are grouped by the subsystem they have in other AGORA2 strains.

- 4-Aminobutanal + H2O + NAD+ -> 4-Aminobutanoate + 2 H+ + NADH in the cytoplasm. Aminobutyraldehyde Dehydrogenase (EC 1.2.1.-, 1.2.1.19, 1.2.1.3), encoded by BLV79_RS03080. Rhea 19108; KEGG R02549; MetaNetX MNXR95191.
- 4-Aminobutanal + H2O + NADP+ <-> 4-Aminobutanoate + 2 H+ + NADPH in the cytoplasm. 4-Aminobutyraldehyde:nad[c]+ oxidoreductase (EC 1.2.1.3), encoded by BLV79_RS03080. MetaNetX MNXR14923.
- L-aspartate + H+ -> beta-alanine + CO2 in the cytoplasm. Aspartate 1-Decarboxylase (EC 4.1.1.11, 4.1.1.15), encoded by BLV79_RS03815. Rhea 19500; KEGG R00489; MetaNetX MNXR96077.
- beta-Aminopropion aldehyde + H2O + NAD+ -> beta-alanine + 2 H+ + NADH in the cytoplasm. Beta-Aminopropion Aldehyde:NAD+ Oxidoreductase, encoded by BLV79_RS03080. MetaNetX MNXR95891.

Genes: BLV79_RS03080, BLV79_RS03815